One subsystem of EMBL GEMs Bradyrhizobium diazoefficiens USDA 110, a genome-scale metabolic model of Bradyrhizobium diazoefficiens USDA 110: 3 reactions and 5 genes.
The model file names no subsystems; reactions are grouped by the subsystem or pathway that their identifiers have in BiGG, VMH, KEGG or MetaCyc, so a group may be only a fragment of its pathway.

1. Glyoxalate carboligase, EC 4.1.1.47
   2 Glyoxylate + H+ -> 2-Hydroxy-3-oxopropanoate + CO2  (cytosol)
   Genes: NP_769806.1

2. Glycolate dehydrogenase (NAD), EC 1.1.1.79
   Glyoxylate + H+ + NADH -> Glycolate + NAD+  (cytosol)
   Genes: NP_766728.1 or NP_769320.1 or NP_772053.1 or NP_773350.1

3. Glycolate dehydrogenase (NADP), EC 1.1.1.79
   Glyoxylate + H+ + NADPH -> Glycolate + NADP+  (cytosol)
   Genes: NP_766728.1 or NP_772053.1 or NP_773350.1

Subsystem: Glyoxylate Metabolism